One subsystem of AGORA2 Escherichia coli O104 H4 str Ec11 9450, a genome-scale metabolic model of Escherichia coli O104 H4 str Ec11 9450, version 2.01: 1159 reactions (part 2 of 6).

- L-alanyl-L-glutamine [periplasm] + ATP [cytosol] + H2O [cytosol] => ADP [cytosol] + L-alanyl-L-glutamine [cytosol] + H+ [cytosol] + phosphate [cytosol]. L-alanyl-L-glutamine transport via ABC system, periplasmatic, no gene assigned.
- L-alanyl-L-glutamate [extracellular space] <=> L-alanyl-L-glutamate [periplasm]. L-alanyl-L-glutamate diffusion extracellular to periplasm, no gene assigned.
- L-alanyl-L-glutamate [periplasm] + ATP [cytosol] + H2O [cytosol] => ADP [cytosol] + L-alanyl-L-glutamate [cytosol] + H+ [cytosol] + phosphate [cytosol]. L-alanyl-L-glutamate transport via ABC system, periplasmatic, no gene assigned.
- L-alanylglycine [extracellular space] <=> L-alanylglycine [periplasm]. L-alanylglycine diffusion extracellular to periplasm, no gene assigned.
- L-alanylglycine [periplasm] + ATP [cytosol] + H2O [cytosol] => ADP [cytosol] + L-alanylglycine [cytosol] + H+ [cytosol] + phosphate [cytosol]. L-alanylglycine transport via ABC system, periplasmatic, no gene assigned.
- L-alanyl-L-histidine [extracellular space] <=> L-alanyl-L-histidine [periplasm]. L-alanyl-L-histidine diffusion extracellular to periplasm, no gene assigned.
- L-alanyl-L-histidine [periplasm] + ATP [cytosol] + H2O [cytosol] => ADP [cytosol] + L-alanyl-L-histidine [cytosol] + H+ [cytosol] + phosphate [cytosol]. L-alanyl-L-histidine transport via ABC system, periplasmatic, no gene assigned.
- L-alanyl-L-leucine [extracellular space] <=> L-alanyl-L-leucine [periplasm]. L-alanyl-L-leucine diffusion extracellular to periplasm, no gene assigned.
- L-alanyl-L-leucine [periplasm] + ATP [cytosol] + H2O [cytosol] => ADP [cytosol] + L-alanyl-L-leucine [cytosol] + H+ [cytosol] + phosphate [cytosol]. L-alanyl-L-leucine transport via ABC system, periplasmatic, no gene assigned.
- L-alanyl-L-threonine [extracellular space] <=> L-alanyl-L-threonine [periplasm]. L-alanyl-L-threonine diffusion extracellular to periplasm, no gene assigned.
- L-alanyl-L-threonine [periplasm] + ATP [cytosol] + H2O [cytosol] => ADP [cytosol] + L-alanyl-L-threonine [cytosol] + H+ [cytosol] + phosphate [cytosol]. L-alanyl-L-threonine transport via ABC system, periplasmatic, no gene assigned.
- D-alanine [extracellular space] <=> D-alanine [periplasm]. D-alanine diffusion extracellular to periplasm, no gene assigned.
- D-alanine [periplasm] + H+ [periplasm] <=> D-alanine [cytosol] + H+ [cytosol]. D-Alanine Transport via Proton Symport, periplasmatic, no gene assigned.
- L-alanine [extracellular space] <=> L-alanine [periplasm]. L-alanine diffusion extracellular to periplasm, no gene assigned.
- L-alanine [periplasm] <=> L-alanine [cytosol]. Transport of Alanine via Pat4, periplasmatic, no gene assigned.
- L-alanine [periplasm] + H+ [periplasm] => L-alanine [cytosol] + H+ [cytosol]. L-alanine transport in via proton symport, periplasmatic, no gene assigned.
- Allantoin [extracellular space] <=> Allantoin [periplasm]. Allantoin diffusion extracellular to periplasm, no gene assigned.
- Allantoin [periplasm] + H+ [periplasm] <=> Allantoin [cytosol] + H+ [cytosol]. Allatoin transport in via proton symport, periplasmatic, no gene assigned.
- 4-Hydroxyalprazolam Glucuronide [extracellular space] <=> 4-Hydroxyalprazolam Glucuronide [periplasm]. 4-Hydroxyalprazolam Glucuronide diffusion extracellular to periplasm, no gene assigned.
- 4-Hydroxyalprazolam Glucuronide [periplasm] + H+ [periplasm] => 4-Hydroxyalprazolam Glucuronide [cytosol] + H+ [cytosol]. Glucuronate transport in via proton symport 4-Hydroxyalprazolam Glucuronide, periplasmatic, no gene assigned.
- 4-Hydroxyalprazolam [cytosol] => 4-Hydroxyalprazolam [periplasm]. beta-glucuronidase reaction product export 4-Hydroxyalprazolam, periplasmatic, no gene assigned.
- 4-Hydroxyalprazolam [extracellular space] <=> 4-Hydroxyalprazolam [periplasm]. 4-Hydroxyalprazolam diffusion extracellular to periplasm, no gene assigned.
- Alpha-Hydroxyalprazolam Glucuronide [extracellular space] <=> Alpha-Hydroxyalprazolam Glucuronide [periplasm]. Alpha-Hydroxyalprazolam Glucuronide diffusion extracellular to periplasm, no gene assigned.
- Alpha-Hydroxyalprazolam Glucuronide [periplasm] + H+ [periplasm] => Alpha-Hydroxyalprazolam Glucuronide [cytosol] + H+ [cytosol]. Glucuronate transport in via proton symport Alpha-Hydroxyalprazolam Glucuronide, periplasmatic, no gene assigned.
- Alpha-Hydroxyalprazolam [cytosol] => Alpha-Hydroxyalprazolam [periplasm]. beta-glucuronidase reaction product export Alpha-Hydroxyalprazolam, periplasmatic, no gene assigned.
- Alpha-Hydroxyalprazolam [extracellular space] <=> Alpha-Hydroxyalprazolam [periplasm]. Alpha-Hydroxyalprazolam diffusion extracellular to periplasm, no gene assigned.
- Desmethylalfentanil Glucuronide (AM14 Glucuronide) [extracellular space] <=> Desmethylalfentanil Glucuronide (AM14 Glucuronide) [periplasm]. Desmethylalfentanil Glucuronide (AM14 Glucuronide) diffusion extracellular to periplasm, no gene assigned.
- Desmethylalfentanil Glucuronide (AM14 Glucuronide) [periplasm] + H+ [periplasm] => Desmethylalfentanil Glucuronide (AM14 Glucuronide) [cytosol] + H+ [cytosol]. Glucuronate transport in via proton symport Desmethylalfentanil Glucuronide (AM14 Glucuronide), periplasmatic, no gene assigned.
- Desmethylalfentanil (AM14) [cytosol] => Desmethylalfentanil (AM14) [periplasm]. beta-glucuronidase reaction product export Desmethylalfentanil (AM14), periplasmatic, no gene assigned.
- Desmethylalfentanil (AM14) [extracellular space] <=> Desmethylalfentanil (AM14) [periplasm]. Desmethylalfentanil (AM14) diffusion extracellular to periplasm, no gene assigned.
- AM1c (cyclosporine) [cytosol] => AM1c (cyclosporine) [periplasm]. beta-glucuronidase reaction product export AM1c (cyclosporine), periplasmatic, no gene assigned.
- AM1c (cyclosporine) [extracellular space] <=> AM1c (cyclosporine) [periplasm]. AM1c (cyclosporine) diffusion extracellular to periplasm, no gene assigned.
- AM1c-glucuronide (cyclosporine) [extracellular space] <=> AM1c-glucuronide (cyclosporine) [periplasm]. AM1c-glucuronide (cyclosporine) diffusion extracellular to periplasm, no gene assigned.
- AM1c-glucuronide (cyclosporine) [periplasm] + H+ [periplasm] => AM1c-glucuronide (cyclosporine) [cytosol] + H+ [cytosol]. Glucuronate transport in via proton symport AM1c-glucuronide (cyclosporine), periplasmatic, no gene assigned.
- N-(4-Hydroxyphenyl)Propanamide Glucuronide (AM5 Glucuronide) [extracellular space] <=> N-(4-Hydroxyphenyl)Propanamide Glucuronide (AM5 Glucuronide) [periplasm]. N-(4-Hydroxyphenyl)Propanamide Glucuronide (AM5 Glucuronide) diffusion extracellular to periplasm, no gene assigned.
- N-(4-Hydroxyphenyl)Propanamide Glucuronide (AM5 Glucuronide) [periplasm] + H+ [periplasm] => N-(4-Hydroxyphenyl)Propanamide Glucuronide (AM5 Glucuronide) [cytosol] + H+ [cytosol]. Glucuronate transport in via proton symport N-(4-Hydroxyphenyl)Propanamide Glucuronide (AM5 Glucuronide), periplasmatic, no gene assigned.
- N-(4-Hydroxyphenyl)Propanamide (AM5) [cytosol] => N-(4-Hydroxyphenyl)Propanamide (AM5) [periplasm]. beta-glucuronidase reaction product export N-(4-Hydroxyphenyl)Propanamide (AM5), periplasmatic, no gene assigned.
- N-(4-Hydroxyphenyl)Propanamide (AM5) [extracellular space] <=> N-(4-Hydroxyphenyl)Propanamide (AM5) [periplasm]. N-(4-Hydroxyphenyl)Propanamide (AM5) diffusion extracellular to periplasm, no gene assigned.
- Desmethylnoralfentanil Glucuronide (AM6 Glucuronide) [extracellular space] <=> Desmethylnoralfentanil Glucuronide (AM6 Glucuronide) [periplasm]. Desmethylnoralfentanil Glucuronide (AM6 Glucuronide) diffusion extracellular to periplasm, no gene assigned.
- Desmethylnoralfentanil Glucuronide (AM6 Glucuronide) [periplasm] + H+ [periplasm] => Desmethylnoralfentanil Glucuronide (AM6 Glucuronide) [cytosol] + H+ [cytosol]. Glucuronate transport in via proton symport Desmethylnoralfentanil Glucuronide (AM6 Glucuronide), periplasmatic, no gene assigned.
- Desmethylnoralfentanil (AM6) [cytosol] => Desmethylnoralfentanil (AM6) [periplasm]. beta-glucuronidase reaction product export Desmethylnoralfentanil (AM6), periplasmatic, no gene assigned.
- Desmethylnoralfentanil (AM6) [extracellular space] <=> Desmethylnoralfentanil (AM6) [periplasm]. Desmethylnoralfentanil (AM6) diffusion extracellular to periplasm, no gene assigned.
- Carboxylamiodarone Glucuronide (M19) [extracellular space] <=> Carboxylamiodarone Glucuronide (M19) [periplasm]. Carboxylamiodarone Glucuronide (M19) diffusion extracellular to periplasm, no gene assigned.
- Carboxylamiodarone Glucuronide (M19) [periplasm] + H+ [periplasm] => Carboxylamiodarone Glucuronide (M19) [cytosol] + H+ [cytosol]. Glucuronate transport in via proton symport Carboxylamiodarone Glucuronide (M19), periplasmatic, no gene assigned.
- Carboxylamiodarone (M12) [cytosol] => Carboxylamiodarone (M12) [periplasm]. beta-glucuronidase reaction product export Carboxylamiodarone (M12), periplasmatic, no gene assigned.
- Carboxylamiodarone (M12) [extracellular space] <=> Carboxylamiodarone (M12) [periplasm]. Carboxylamiodarone (M12) diffusion extracellular to periplasm, no gene assigned.
- Amiodarone Glucuronide (M16) [extracellular space] <=> Amiodarone Glucuronide (M16) [periplasm]. Amiodarone Glucuronide (M16) diffusion extracellular to periplasm, no gene assigned.
- Amiodarone Glucuronide (M16) [periplasm] + H+ [periplasm] => Amiodarone Glucuronide (M16) [cytosol] + H+ [cytosol]. Glucuronate transport in via proton symport Amiodarone Glucuronide (M16), periplasmatic, no gene assigned.
- Amiodarone [cytosol] => Amiodarone [periplasm]. beta-glucuronidase reaction product export Amiodarone, periplasmatic, no gene assigned.
- Amiodarone [extracellular space] <=> Amiodarone [periplasm]. Amiodarone diffusion extracellular to periplasm, no gene assigned.
- Amantadine M6 Glucuronide [extracellular space] <=> Amantadine M6 Glucuronide [periplasm]. Amantadine M6 Glucuronide diffusion extracellular to periplasm, no gene assigned.
- Amantadine M6 Glucuronide [periplasm] + H+ [periplasm] => Amantadine M6 Glucuronide [cytosol] + H+ [cytosol]. Glucuronate transport in via proton symport Amantadine M6 Glucuronide, periplasmatic, no gene assigned.
- Oxidation Product Of M3 M6 [cytosol] => Oxidation Product Of M3 M6 [periplasm]. beta-glucuronidase reaction product export Oxidation Product Of M3 M6, periplasmatic, no gene assigned.
- Oxidation Product Of M3 M6 [extracellular space] <=> Oxidation Product Of M3 M6 [periplasm]. Oxidation Product Of M3 M6 diffusion extracellular to periplasm, no gene assigned.
- 4-Aminobenzoylglycine Glucuronide [extracellular space] <=> 4-Aminobenzoylglycine Glucuronide [periplasm]. 4-Aminobenzoylglycine Glucuronide diffusion extracellular to periplasm, no gene assigned.
- 4-Aminobenzoylglycine Glucuronide [periplasm] + H+ [periplasm] => 4-Aminobenzoylglycine Glucuronide [cytosol] + H+ [cytosol]. Glucuronate transport in via proton symport 4-Aminobenzoylglycine Glucuronide, periplasmatic, no gene assigned.
- 4-Aminobenzoylglycine [cytosol] => 4-Aminobenzoylglycine [periplasm]. beta-glucuronidase reaction product export 4-Aminobenzoylglycine, periplasmatic, no gene assigned.
- 4-Aminobenzoylglycine [extracellular space] <=> 4-Aminobenzoylglycine [periplasm]. 4-Aminobenzoylglycine diffusion extracellular to periplasm, no gene assigned.
- 7-Amino Nitrozepam [extracellular space] <=> 7-Amino Nitrozepam [periplasm]. 7-Amino Nitrozepam diffusion extracellular to periplasm, no gene assigned.
- L-arabinose [extracellular space] <=> L-arabinose [periplasm]. L-arabinose diffusion extracellular to periplasm, no gene assigned.
- L-arabinose [periplasm] + ATP [cytosol] + H2O [cytosol] => ADP [cytosol] + L-arabinose [cytosol] + H+ [cytosol] + phosphate [cytosol]. L-arabinose transport via ABC system, periplasmatic (EC 3.6.3.17), no gene assigned.
- L-arabinose [periplasm] + H+ [periplasm] <=> L-arabinose [cytosol] + H+ [cytosol]. L-arabinose transport via proton symport, periplasmatic, no gene assigned.
- Arbutin [extracellular space] <=> Arbutin [periplasm]. Arbutin diffusion extracellular to periplasm, no gene assigned.
- Arbutin [periplasm] + Phosphoenolpyruvate [cytosol] => Arbutin 6-phosphate [cytosol] + Pyruvate [cytosol]. arbutin transport via PEP:Pyr PTS, periplasmatic, no gene assigned.
- L-arginine [extracellular space] <=> L-arginine [periplasm]. L-arginine diffusion extracellular to periplasm, no gene assigned.
- L-arginine [periplasm] + Ornithine [cytosol] <=> L-arginine [cytosol] + Ornithine [periplasm]. Y+Lat2 Utilized Transport, periplasmatic, no gene assigned.
- ATP [cytosol] + H2O [cytosol] + Ornithine [periplasm] => ADP [cytosol] + H+ [cytosol] + Ornithine [cytosol] + phosphate [cytosol]. ornithine transport via ABC system, periplasmatic (EC 3.6.3.21), no gene assigned.
- Ornithine [cytosol] + Putrescine [periplasm] <=> Ornithine [periplasm] + Putrescine [cytosol]. putrescine/ornithine antiporter, periplasmatic, no gene assigned.
- Ornithine [extracellular space] <=> Ornithine [periplasm]. Ornithine diffusion extracellular to periplasm, no gene assigned.
- Putrescine [cytosol] => Putrescine [periplasm]. putrescine excretion (cytosol to extracellular), periplasmatic, no gene assigned.
- ATP [cytosol] + H2O [cytosol] + Putrescine [periplasm] => ADP [cytosol] + H+ [cytosol] + phosphate [cytosol] + Putrescine [cytosol]. Putrescine-ABC transport, periplasmatic (EC 3.6.3.31), no gene assigned.
- H+ [periplasm] + Putrescine [periplasm] => H+ [cytosol] + Putrescine [cytosol]. putrescine transport in via proton symport, periplasmatic, no gene assigned.
- Putrescine [extracellular space] <=> Putrescine [periplasm]. Putrescine diffusion extracellular to periplasm, no gene assigned.
- L-asparagine [extracellular space] <=> L-asparagine [periplasm]. L-asparagine diffusion extracellular to periplasm, no gene assigned.
- L-asparagine [periplasm] + H+ [periplasm] <=> L-asparagine [cytosol] + H+ [cytosol]. L-asparagine reversible transport via proton symport, periplasmatic, no gene assigned.
- arsenite [extracellular space] <=> arsenite [periplasm]. arsenite diffusion extracellular to periplasm, no gene assigned.
- arsenite [periplasm] <=> arsenite [cytosol]. arsenite transport via diffusion, periplasmatic, no gene assigned.
- arsenate [extracellular space] <=> arsenate [periplasm]. arsenate diffusion extracellular to periplasm, no gene assigned.
- arsenate [periplasm] <=> arsenate [cytosol]. Arsenate transport via permease, periplasmatic, no gene assigned.
- L-aspartate [extracellular space] <=> L-aspartate [periplasm]. L-aspartate diffusion extracellular to periplasm, no gene assigned.
- L-aspartate [periplasm] + ATP [cytosol] + H2O [cytosol] => ADP [cytosol] + L-aspartate [cytosol] + H+ [cytosol] + phosphate [cytosol]. L-aspartate transport via ABC system, periplasmatic (EC 3.6.3.21), no gene assigned.
- L-aspartate [periplasm] + 2 H+ [periplasm] => L-aspartate [cytosol] + 2 H+ [cytosol]. Aspartate transport via proton symport (2 H) irreversible, periplasmatic, no gene assigned.
- L-aspartate [periplasm] + 3 H+ [periplasm] => L-aspartate [cytosol] + 3 H+ [cytosol]. L-asparate transport via proton symport (3 H), periplasmatic, no gene assigned.
- atorvastatin-acid [cytosol] => atorvastatin-acid [periplasm]. beta-glucuronidase reaction product export atorvastatin-acid, periplasmatic, no gene assigned.
- atorvastatin-acid [extracellular space] <=> atorvastatin-acid [periplasm]. atorvastatin-acid diffusion extracellular to periplasm, no gene assigned.
- atorvastatin-acyl-glucuronide / G2 [extracellular space] <=> atorvastatin-acyl-glucuronide / G2 [periplasm]. atorvastatin-acyl-glucuronide / G2 diffusion extracellular to periplasm, no gene assigned.
- atorvastatin-acyl-glucuronide / G2 [periplasm] + H+ [periplasm] => atorvastatin-acyl-glucuronide / G2 [cytosol] + H+ [cytosol]. Glucuronate transport in via proton symport atorvastatin-acyl-glucuronide / G2, periplasmatic, no gene assigned.
- atorvastatin-ether-glucuronide -G1 [extracellular space] <=> atorvastatin-ether-glucuronide -G1 [periplasm]. atorvastatin-ether-glucuronide -G1 diffusion extracellular to periplasm, no gene assigned.
- atorvastatin-ether-glucuronide -G1 [periplasm] + H+ [periplasm] => atorvastatin-ether-glucuronide -G1 [cytosol] + H+ [cytosol]. Glucuronate transport in via proton symport atorvastatin-ether-glucuronide -G1, periplasmatic, no gene assigned.
- atorvastatin-lactone-ether-glucuronide / G3 [extracellular space] <=> atorvastatin-lactone-ether-glucuronide / G3 [periplasm]. atorvastatin-lactone-ether-glucuronide / G3 diffusion extracellular to periplasm, no gene assigned.
- atorvastatin-lactone-ether-glucuronide / G3 [periplasm] + H+ [periplasm] => atorvastatin-lactone-ether-glucuronide / G3 [cytosol] + H+ [cytosol]. Glucuronate transport in via proton symport atorvastatin-lactone-ether-glucuronide / G3, periplasmatic, no gene assigned.
- atorvastatin-lactone [cytosol] => atorvastatin-lactone [periplasm]. beta-glucuronidase reaction product export atorvastatin-lactone, periplasmatic, no gene assigned.
- atorvastatin-lactone [extracellular space] <=> atorvastatin-lactone [periplasm]. atorvastatin-lactone diffusion extracellular to periplasm, no gene assigned.
- Bis-(P-Hydroxy-Phenyl)-Pyridyl-2-Methane Glucuronide [extracellular space] <=> Bis-(P-Hydroxy-Phenyl)-Pyridyl-2-Methane Glucuronide [periplasm]. Bis-(P-Hydroxy-Phenyl)-Pyridyl-2-Methane Glucuronide diffusion extracellular to periplasm, no gene assigned.
- Bis-(P-Hydroxy-Phenyl)-Pyridyl-2-Methane Glucuronide [periplasm] + H+ [periplasm] => Bis-(P-Hydroxy-Phenyl)-Pyridyl-2-Methane Glucuronide [cytosol] + H+ [cytosol]. Glucuronate transport in via proton symport Bis-(P-Hydroxy-Phenyl)-Pyridyl-2-Methane Glucuronide, periplasmatic, no gene assigned.
- (Bis-(P-Hydroxyphenyl)-Pyridyl-2-Methane [cytosol] => (Bis-(P-Hydroxyphenyl)-Pyridyl-2-Methane [periplasm]. beta-glucuronidase reaction product export (Bis-(P-Hydroxyphenyl)-Pyridyl-2-Methane, periplasmatic, no gene assigned.
- (Bis-(P-Hydroxyphenyl)-Pyridyl-2-Methane [extracellular space] <=> (Bis-(P-Hydroxyphenyl)-Pyridyl-2-Methane [periplasm]. (Bis-(P-Hydroxyphenyl)-Pyridyl-2-Methane diffusion extracellular to periplasm, no gene assigned.
- BILR 355 [cytosol] => BILR 355 [periplasm]. beta-glucuronidase reaction product export BILR 355, periplasmatic, no gene assigned.
- BILR 355 [extracellular space] <=> BILR 355 [periplasm]. BILR 355 diffusion extracellular to periplasm, no gene assigned.
- BILR M10 [extracellular space] <=> BILR M10 [periplasm]. BILR M10 diffusion extracellular to periplasm, no gene assigned.
- BILR M10 [periplasm] + H+ [periplasm] => BILR M10 [cytosol] + H+ [cytosol]. Glucuronate transport in via proton symport BILR M10, periplasmatic, no gene assigned.
- BILR M12 [extracellular space] <=> BILR M12 [periplasm]. BILR M12 diffusion extracellular to periplasm, no gene assigned.
- BILR M12 [periplasm] + H+ [periplasm] => BILR M12 [cytosol] + H+ [cytosol]. Glucuronate transport in via proton symport BILR M12, periplasmatic, no gene assigned.
- BILR M14 [cytosol] => BILR M14 [periplasm]. beta-glucuronidase reaction product export BILR M14, periplasmatic, no gene assigned.
- BILR M14 [extracellular space] <=> BILR M14 [periplasm]. BILR M14 diffusion extracellular to periplasm, no gene assigned.
- BILR M15 [extracellular space] <=> BILR M15 [periplasm]. BILR M15 diffusion extracellular to periplasm, no gene assigned.
- BILR M15 [periplasm] + H+ [periplasm] => BILR M15 [cytosol] + H+ [cytosol]. Glucuronate transport in via proton symport BILR M15, periplasmatic, no gene assigned.
- BILR M16 [extracellular space] <=> BILR M16 [periplasm]. BILR M16 diffusion extracellular to periplasm, no gene assigned.
- BILR M16 [periplasm] + H+ [periplasm] => BILR M16 [cytosol] + H+ [cytosol]. Glucuronate transport in via proton symport BILR M16, periplasmatic, no gene assigned.
- BILR M7 [cytosol] => BILR M7 [periplasm]. beta-glucuronidase reaction product export BILR M7, periplasmatic, no gene assigned.
- BILR M7 [extracellular space] <=> BILR M7 [periplasm]. BILR M7 diffusion extracellular to periplasm, no gene assigned.
- Bosentan Glucuronide [extracellular space] <=> Bosentan Glucuronide [periplasm]. Bosentan Glucuronide diffusion extracellular to periplasm, no gene assigned.
- Bosentan Glucuronide [periplasm] + H+ [periplasm] => Bosentan Glucuronide [cytosol] + H+ [cytosol]. Glucuronate transport in via proton symport Bosentan Glucuronide, periplasmatic, no gene assigned.
- Bosentan [cytosol] => Bosentan [periplasm]. beta-glucuronidase reaction product export Bosentan, periplasmatic, no gene assigned.
- Bosentan [extracellular space] <=> Bosentan [periplasm]. Bosentan diffusion extracellular to periplasm, no gene assigned.
- Biotin [extracellular space] <=> Biotin [periplasm]. Biotin diffusion extracellular to periplasm, no gene assigned.
- Biotin [periplasm] <=> Biotin [cytosol]. Biotin uptake via permease (reversible), periplasmatic, no gene assigned.
- butanesulfonate [extracellular space] <=> butanesulfonate [periplasm]. butanesulfonate diffusion extracellular to periplasm, no gene assigned.
- ATP [cytosol] + butanesulfonate [periplasm] + H2O [cytosol] => ADP [cytosol] + butanesulfonate [cytosol] + H+ [cytosol] + phosphate [cytosol]. butanesulfonate transport via ABC system, periplasmatic, no gene assigned.
- Benzamide [periplasm] + H+ [periplasm] <=> Benzamide [cytosol] + H+ [cytosol]. Benzamide transport via proton symport, periplasm, no gene assigned.
- Benzoic Acid Glucuronide [extracellular space] <=> Benzoic Acid Glucuronide [periplasm]. Benzoic Acid Glucuronide diffusion extracellular to periplasm, no gene assigned.
- Benzoic Acid Glucuronide [periplasm] + H+ [periplasm] => Benzoic Acid Glucuronide [cytosol] + H+ [cytosol]. Glucuronate transport in via proton symport Benzoic Acid Glucuronide, periplasmatic, no gene assigned.
- benzoate [cytosol] => benzoate [periplasm]. beta-glucuronidase reaction product export Benzoate, periplasmatic, no gene assigned.
- benzoate [extracellular space] <=> benzoate [periplasm]. benzoate diffusion extracellular to periplasm, no gene assigned.
- chenodeoxycholate [extracellular space] <=> chenodeoxycholate [periplasm]. chenodeoxycholate diffusion extracellular to periplasm, no gene assigned.
- chenodeoxycholate [periplasm] + H+ [periplasm] <=> chenodeoxycholate [cytosol] + H+ [cytosol]. Bile acid transport, chenodeoxycholate, periplasmatic, no gene assigned.
- calcium(2+) [extracellular space] <=> calcium(2+) [periplasm]. calcium(2+) diffusion extracellular to periplasm (EC 3.6.3.8), no gene assigned.
- calcium(2+) [periplasm] + H+ [cytosol] => calcium(2+) [cytosol] + H+ [periplasm]. Calcium transport via proton antiport, irreversible, periplasmatic, no gene assigned.
- S-carboxy ibuprofen glucuronide [extracellular space] <=> S-carboxy ibuprofen glucuronide [periplasm]. S-carboxy ibuprofen glucuronide diffusion extracellular to periplasm, no gene assigned.
- S-carboxy ibuprofen glucuronide [periplasm] + H+ [periplasm] => S-carboxy ibuprofen glucuronide [cytosol] + H+ [cytosol]. Glucuronate transport in via proton symport (in),S-carboxy ibuprofen glucuronide, periplasmatic, no gene assigned.
- S-carboxy ibuprofen [cytosol] => S-carboxy ibuprofen [periplasm]. beta-glucuronidase reaction product export,S-carboxy ibuprofen, periplasmatic, no gene assigned.
- S-carboxy ibuprofen [extracellular space] <=> S-carboxy ibuprofen [periplasm]. S-carboxy ibuprofen diffusion extracellular to periplasm, no gene assigned.
- Cob(I)alamin [extracellular space] <=> Cob(I)alamin [periplasm]. Cob(I)alamin diffusion extracellular to periplasm, no gene assigned.
- ATP [cytosol] + Cob(I)alamin [periplasm] + H2O [cytosol] => ADP [cytosol] + Cob(I)alamin [cytosol] + H+ [cytosol] + phosphate [cytosol]. Cob(1)alamin transport via ABC system, periplasmatic (EC 3.6.3.33), no gene assigned.
- Cob(I)alamin [cytosol] => Cob(I)alamin [periplasm]. Cobalamin secretion, periplasmatic, no gene assigned.
- Cob(II)alamin [extracellular space] <=> Cob(II)alamin [periplasm]. Cob(II)alamin diffusion extracellular to periplasm, no gene assigned.
- ATP [cytosol] + Cob(II)alamin [periplasm] + H2O [cytosol] => ADP [cytosol] + Cob(II)alamin [cytosol] + H+ [cytosol] + phosphate [cytosol]. Cob(II)alamin transport via ABC system, periplasmatic, no gene assigned.
- Carbamazepine Glucuronide [extracellular space] <=> Carbamazepine Glucuronide [periplasm]. Carbamazepine Glucuronide diffusion extracellular to periplasm, no gene assigned.
- Carbamazepine Glucuronide [periplasm] + H+ [periplasm] => Carbamazepine Glucuronide [cytosol] + H+ [cytosol]. Glucuronate transport in via proton symport Carbamazepine Glucuronide, periplasmatic, no gene assigned.
- Carbamazepine [cytosol] => Carbamazepine [periplasm]. beta-glucuronidase reaction product export Carbamazepine, periplasmatic, no gene assigned.
- Carbamazepine [extracellular space] <=> Carbamazepine [periplasm]. Carbamazepine diffusion extracellular to periplasm, no gene assigned.
- ATP [cytosol] + Cadmium [cytosol] + H2O [cytosol] => ADP [cytosol] + Cadmium [periplasm] + H+ [cytosol] + phosphate [cytosol]. cadmium transport out via ABC system, periplasmatic, no gene assigned.
- Cadmium [extracellular space] <=> Cadmium [periplasm]. Cadmium diffusion extracellular to periplasm, no gene assigned.
- CD6168 Glucuronide [extracellular space] <=> CD6168 Glucuronide [periplasm]. CD6168 Glucuronide diffusion extracellular to periplasm, no gene assigned.
- CD6168 Glucuronide [periplasm] + H+ [periplasm] => CD6168 Glucuronide [cytosol] + H+ [cytosol]. Glucuronate transport in via proton symport CD6168 Glucuronide, periplasmatic, no gene assigned.
- CD6168 [cytosol] => CD6168 [periplasm]. beta-glucuronidase reaction product export CD6168, periplasmatic, no gene assigned.
- CD6168 [extracellular space] <=> CD6168 [periplasm]. CD6168 diffusion extracellular to periplasm, no gene assigned.
- cellobiose [extracellular space] <=> cellobiose [periplasm]. cellobiose diffusion extracellular to periplasm, no gene assigned.
- cellobiose [periplasm] + Phosphoenolpyruvate [cytosol] => 6-Phospho-beta-D-glucosyl-(1,4)-D-glucose [cytosol] + Pyruvate [cytosol]. cellobiose transport via PEPPyr PTS, periplasmatic, no gene assigned.
- L-cysteinylglycine [extracellular space] <=> L-cysteinylglycine [periplasm]. L-cysteinylglycine diffusion extracellular to periplasm, no gene assigned.
- ATP [cytosol] + L-cysteinylglycine [periplasm] + H2O [cytosol] => ADP [cytosol] + L-cysteinylglycine [cytosol] + H+ [cytosol] + phosphate [cytosol]. L-cysteinylglycine transport via ABC system, periplasmatic, no gene assigned.
- Chloramphenicol 3-Glucuronide [extracellular space] <=> Chloramphenicol 3-Glucuronide [periplasm]. Chloramphenicol 3-Glucuronide diffusion extracellular to periplasm, no gene assigned.
- Chloramphenicol 3-Glucuronide [periplasm] + H+ [periplasm] => Chloramphenicol 3-Glucuronide [cytosol] + H+ [cytosol]. Glucuronate transport in via proton symport Chloramphenicol 3-Glucuronide, periplasmatic, no gene assigned.
- Chloramphenicol [cytosol] => Chloramphenicol [periplasm]. beta-glucuronidase reaction product export Chloramphenicol, periplasmatic, no gene assigned.
- Chloramphenicol [extracellular space] <=> Chloramphenicol [periplasm]. Chloramphenicol diffusion extracellular to periplasm, no gene assigned.
- Cholate [extracellular space] <=> Cholate [periplasm]. Cholate diffusion extracellular to periplasm, no gene assigned.
- Cholate [periplasm] + H+ [periplasm] <=> Cholate [cytosol] + H+ [cytosol]. Bile acid transport, cholate, periplasmatic, no gene assigned.
- Choline [extracellular space] <=> Choline [periplasm]. Choline diffusion extracellular to periplasm, no gene assigned.
- Choline [periplasm] + H+ [periplasm] <=> Choline [cytosol] + H+ [cytosol]. choline transport via proton symport, reversible, periplasmatic, no gene assigned.
- Citrate [extracellular space] <=> Citrate [periplasm]. Citrate diffusion extracellular to periplasm, no gene assigned.
- Citrate [periplasm] + Succinate [cytosol] <=> Citrate [cytosol] + Succinate [periplasm]. Citrate transport via succinate antiport, periplasmatic, no gene assigned.
- 2 H+ [periplasm] + Succinate [periplasm] => 2 H+ [cytosol] + Succinate [cytosol]. succinate transport via proton symport (2 H), periplasmatic, no gene assigned.
- Succinate [cytosol] <=> Succinate [periplasm]. Succinate transport via diffusion, periplasmatic, no gene assigned.
- 3 H+ [periplasm] + Succinate [periplasm] => 3 H+ [cytosol] + Succinate [cytosol]. Succintate transport via proton symport (3 H), periplasmatic, no gene assigned.
- Succinate [extracellular space] <=> Succinate [periplasm]. Succinate diffusion extracellular to periplasm, no gene assigned.
- ATP [cytosol] + 2 Citrate [periplasm] + Fe3+ [periplasm] + H2O [cytosol] => ADP [cytosol] + 2 Citrate [cytosol] + Fe3+ [cytosol] + H+ [cytosol] + phosphate [cytosol]. iron (III) dicitrate transport via ABC system, periplasmatic, no gene assigned.
- Carboxycelecoxib Glucuronide [extracellular space] <=> Carboxycelecoxib Glucuronide [periplasm]. Carboxycelecoxib Glucuronide diffusion extracellular to periplasm, no gene assigned.
- Carboxycelecoxib Glucuronide [periplasm] + H+ [periplasm] => Carboxycelecoxib Glucuronide [cytosol] + H+ [cytosol]. Glucuronate transport in via proton symport Carboxycelecoxib Glucuronide, periplasmatic, no gene assigned.
- Carboxycelecoxib [cytosol] => Carboxycelecoxib [periplasm]. beta-glucuronidase reaction product export Carboxycelecoxib, periplasmatic, no gene assigned.
- Carboxycelecoxib [extracellular space] <=> Carboxycelecoxib [periplasm]. Carboxycelecoxib diffusion extracellular to periplasm, no gene assigned.
- Celecoxib Glucuronide [extracellular space] <=> Celecoxib Glucuronide [periplasm]. Celecoxib Glucuronide diffusion extracellular to periplasm, no gene assigned.
- Celecoxib Glucuronide [periplasm] + H+ [periplasm] => Celecoxib Glucuronide [cytosol] + H+ [cytosol]. Glucuronate transport in via proton symport Celecoxib Glucuronide, periplasmatic, no gene assigned.
- Celecoxib [cytosol] => Celecoxib [periplasm]. beta-glucuronidase reaction product export Celecoxib, periplasmatic, no gene assigned.
- Celecoxib [extracellular space] <=> Celecoxib [periplasm]. Celecoxib diffusion extracellular to periplasm, no gene assigned.
- Clopidogrel Carboxylic Acid [cytosol] => Clopidogrel Carboxylic Acid [periplasm]. beta-glucuronidase reaction product export Clopidogrel Carboxylic Acid, periplasmatic, no gene assigned.
- Clopidogrel Carboxylic Acid [extracellular space] <=> Clopidogrel Carboxylic Acid [periplasm]. Clopidogrel Carboxylic Acid diffusion extracellular to periplasm, no gene assigned.
- Clopidogrel Acyl-Beta-D-Glucuronide [extracellular space] <=> Clopidogrel Acyl-Beta-D-Glucuronide [periplasm]. Clopidogrel Acyl-Beta-D-Glucuronide diffusion extracellular to periplasm, no gene assigned.
- Clopidogrel Acyl-Beta-D-Glucuronide [periplasm] + H+ [periplasm] => Clopidogrel Acyl-Beta-D-Glucuronide [cytosol] + H+ [cytosol]. Glucuronate transport in via proton symport Clopidogrel Acyl-Beta-D-Glucuronide, periplasmatic, no gene assigned.
- Chloride [extracellular space] <=> Chloride [periplasm]. Chloride diffusion extracellular to periplasm, no gene assigned.
- Chloride [periplasm] <=> Chloride [cytosol]. Major Facilitator(MFS) TCDB:2.A.1.14.6, periplasmatic, no gene assigned.
- CO2 [extracellular space] <=> CO2 [periplasm]. carbon dioxide diffusion extracellular to periplasm, no gene assigned.
- CO2 [periplasm] <=> CO2 [cytosol]. CO2 Transporter via Diffusion, periplasmatic, no gene assigned.
- Co2+ [extracellular space] <=> Co2+ [periplasm]. Co2+ diffusion extracellular to periplasm, no gene assigned.
- Co2+ [cytosol] <=> Co2+ [periplasm]. cobalt transport in/out via permease (no H+), periplasmatic, no gene assigned.
- L-Carnitine [extracellular space] <=> L-Carnitine [periplasm]. L-Carnitine diffusion extracellular to periplasm, no gene assigned.
- L-Carnitine [periplasm] + gamma-butyrobetaine [cytosol] <=> L-Carnitine [cytosol] + gamma-butyrobetaine [periplasm]. Carnitine/butyrobetaine antiporter, periplasmatic, no gene assigned.
- gamma-butyrobetaine [extracellular space] <=> gamma-butyrobetaine [periplasm]. gamma-butyrobetaine diffusion extracellular to periplasm, no gene assigned.
- cerivastatin-M1 [cytosol] => cerivastatin-M1 [periplasm]. beta-glucuronidase reaction product export cerivastatin-M1, periplasmatic, no gene assigned.
- cerivastatin-M1 [extracellular space] <=> cerivastatin-M1 [periplasm]. cerivastatin-M1 diffusion extracellular to periplasm, no gene assigned.
- cerivastatin-M23 [cytosol] => cerivastatin-M23 [periplasm]. beta-glucuronidase reaction product export cerivastatin-M23, periplasmatic, no gene assigned.
- cerivastatin-M23 [extracellular space] <=> cerivastatin-M23 [periplasm]. cerivastatin-M23 diffusion extracellular to periplasm, no gene assigned.
- cytosine [extracellular space] <=> cytosine [periplasm]. cytosine diffusion extracellular to periplasm, no gene assigned.
- cytosine [periplasm] + H+ [periplasm] => cytosine [cytosol] + H+ [cytosol]. cytosine transport in via proton symport, periplasmatic, no gene assigned.
- crotonobetaine [extracellular space] <=> crotonobetaine [periplasm]. crotonobetaine diffusion extracellular to periplasm, no gene assigned.
- crotonobetaine [cytosol] => crotonobetaine [periplasm]. Crotonobetaine transport, periplasmatic, no gene assigned.
- Cu2+ [extracellular space] <=> Cu2+ [periplasm]. Cu2+ diffusion extracellular to periplasm, no gene assigned.
- ATP [cytosol] + Cu2+ [periplasm] + H2O [cytosol] => ADP [cytosol] + Cu2+ [cytosol] + H+ [cytosol] + phosphate [cytosol]. Copper transport via ABC system, periplasmatic, no gene assigned.
- ATP [cytosol] + Cu2+ [cytosol] + H2O [cytosol] => ADP [cytosol] + Cu2+ [periplasm] + H+ [cytosol] + phosphate [cytosol]. Copper export via ATPase, periplasmatic, no gene assigned.
- cerivastatin-M1-glucuronide [extracellular space] <=> cerivastatin-M1-glucuronide [periplasm]. cerivastatin-M1-glucuronide diffusion extracellular to periplasm, no gene assigned.

Subsystem: Transport, periplasmatic